Cardiolipin Biosynthesis CL(10:0/i-18:0/i-18:0/i-20:0) (SMP0605617)

Organism: Rattus norvegicus
Category: Metabolite Pathway / Metabolic
Propagated by homology from SMP0182153

Summary
Cardiolipin (CL) is an important component of the inner mitochondrial membrane where it constitutes about 20% of the total lipid composition. It is essential for the optimal function of numerous enzymes that are involved in mitochondrial energy metabolism (Wikipedia). Cardiolipin biosynthesis occurs mainly in the mitochondria, but there also exists an alternative synthesis route for CDP-diacylglycerol that takes place in the endoplasmic reticulum. This second route may supplement this pathway. All membrane-localized enzymes are coloured dark green in the image. First, dihydroxyacetone phosphate (or glycerone phosphate) from glycolysis is used by the cytosolic enzyme glycerol-3-phosphate dehydrogenase [NAD(+)] to synthesize sn-glycerol 3-phosphate. Second, the mitochondrial outer membrane enzyme glycerol-3-phosphate acyltransferase esterifies an acyl-group to the sn-1 position of sn-glycerol 3-phosphate to form 1-acyl-sn-glycerol 3-phosphate (lysophosphatidic acid or LPA). Third, the enzyme 1-acyl-sn-glycerol-3-phosphate acyltransferase converts LPA into phosphatidic acid (PA or 1,2-diacyl-sn-glycerol 3-phosphate) by esterifying an acyl-group to the sn-2 position of the glycerol backbone. PA is then transferred to the inner mitochondrial membrane to continue cardiolipin synthesis. Fourth, magnesium-dependent phosphatidate cytidylyltransferase catalyzes the conversion of PA into CDP-diacylglycerol. Fifth, CDP-diacylglycerol--glycerol-3-phosphate 3-phosphatidyltransferase synthesizes phosphatidylglycerophosphate (PGP). Sixth, phosphatidylglycerophosphatase and protein-tyrosine phosphatase dephosphorylates PGP to form phosphatidylglycerol (PG). Last, cardiolipin synthase catalyzes the synthesis of cardiolipin by transferring a phosphatidyl group from a second CDP-diacylglycerol to PG. It requires a divalent metal cation cofactor.

References
PMID 15057822, PMID 22673903, PMID 15489334, PMID 15632090